RM11 (cdanielmachado/yeast_36_strains): Alternate Carbon Metabolism
Organism: Saccharomyces cerevisiae S288C
39 reactions and 58 genes.
The model file names no subsystems; reactions are grouped by the subsystem or pathway that their identifiers have in BiGG, VMH, KEGG or MetaCyc, so a group may be only a fragment of its pathway.

1. 1 3 beta glucan synthase (13GS)
   UDPglucose → 1 3 beta D Glucan + H+ + UDP  (cytosol)
   Genes: (FKS1 [YLR342W] and ELO2 [YCR034W] and GAS1 [YMR307W]) or (FKS1 [YLR342W] and ELO2 [YCR034W] and GAS3 [YMR215W]) or (FKS3 [YMR306W] and ELO2 [YCR034W] and GAS2 [YLR343W]) or (FKS3 [YMR306W] and ELO2 [YCR034W] and GAS5 [YOL030W]) or (GSC2 [YGR032W] and ELO2 [YCR034W] and GAS5 [YOL030W]) or (FKS1 [YLR342W] and ELO2 [YCR034W] and GAS4 [YOL132W]) or (GSC2 [YGR032W] and ELO2 [YCR034W] and GAS3 [YMR215W]) or (GSC2 [YGR032W] and ELO2 [YCR034W] and GAS2 [YLR343W]) or (FKS3 [YMR306W] and ELO2 [YCR034W] and GAS3 [YMR215W]) or (FKS3 [YMR306W] and ELO2 [YCR034W] and GAS4 [YOL132W]) or (FKS1 [YLR342W] and ELO2 [YCR034W] and GAS5 [YOL030W]) or (FKS1 [YLR342W] and ELO2 [YCR034W] and GAS2 [YLR343W]) or (GSC2 [YGR032W] and ELO2 [YCR034W] and GAS4 [YOL132W]) or (GSC2 [YGR032W] and ELO2 [YCR034W] and GAS1 [YMR307W]) or (FKS3 [YMR306W] and ELO2 [YCR034W] and GAS1 [YMR307W])

2. 1 6 beta glucan synthase (16GS)
   UDPglucose → 1 6 beta D Glucan + H+ + UDP  (cytosol)
   Genes: KRE6 [YPR159W] or SKN1 [YGR143W]

3. 2 deoxyglucose 6 phosphatase (2DOXG6PP), EC 3.1.3.68
   2 Deoxy D glucose 6 phosphate + H2O → 2 Deoxy D glucose + Phosphate  (cytosol)
   Genes: DOG1 [YHR044C] or DOG2 [YHR043C]

4. Acetaldehyde condensation (ACALDCD)
   2 Acetaldehyde → R Acetoin  (cytosol)
   Genes: PDC6 [YGR087C] or PDC1 [YLR044C] or PDC5 [YLR134W]

5. Adenosine hydrolase (ADNUC), EC 3.2.2.1, 3.2.2.7, 3.2.2.8
   Adenosine + H2O → Adenine + D-Ribose  (cytosol)
   Genes: URH1 [YDR400W]

6. Ribokinase (RBK), EC 2.7.1.15
   ATP + D-Ribose → ADP + H+ + Alpha-D-Ribose 5-phosphate  (cytosol)
   Genes: RBK1 [YCR036W]

7. Phosphopentomutase (PPM), EC 5.4.2, 5.4.2.2, 5.4.2.7
   Alpha-D-Ribose 1-phosphate ⇌ Alpha-D-Ribose 5-phosphate  (cytosol)
   Genes: PGM1 [YKL127W] or PGM2 [YMR105C]

8. Aldehyde dehydrogenase (phenylacetaldehyde, NAD) (ALDD19xr), EC 1.2.1.39, 1.2.1.5
   H2O + NAD+ + Phenylacetaldehyde → 2 H+ + NADH + Phenylacetic acid  (cytosol)
   Genes: ALD2 [YMR170C] or ALD3 [YMR169C]

9. Aldehyde dehydrogenase (acetaldehyde, NADP) (ALDD2y), EC 1.2.1.-, 1.2.1.4, 1.2.1.5
   Acetaldehyde + H2O + NADP+ → Acetate + 2 H+ + NADPH  (cytosol)
   Genes: ALD6 [YPL061W]

10. Deoxyribokinase (DRBK), EC 2.7.1.15
   ATP + Deoxyribose → 2-Deoxy-D-ribose 5-phosphate + ADP + H+  (cytosol)
   Genes: RBK1 [YCR036W]

11. D lactate dehydrogenase  cytosolicmitochondrial (D_LACDcm)
   2 Ferricytochrome c C42H52FeN8O6S2 [mitochondria] + D-Lactate [cytosol] → 2 Ferrocytochrome c C42H53FeN8O6S2 [mitochondria] + Pyruvate [cytosol]
   Genes: (CYC1 [YJR048W] and DLD3 [YEL071W]) or (CYC1 [YJR048W] and DLD1 [YDL174C]) or (CYC7 [YEL039C] and DLD1 [YDL174C]) or (CYC7 [YEL039C] and DLD3 [YEL071W])

12. Endopolygalacturonase  extracellular (EPGALURSe)
   H2O + Pectin → D-Galacturonate  (extracellular space)
   Genes: PGU1 [YJR153W]

13. Fructose-1-phosphate kinase (FRUK), EC 2.7.1.56
   ATP + D-Fructose 1-phosphate → ADP + D-Fructose 1,6-bisphosphate + H+  (cytosol)

14. Glucosamine-6-phosphate deaminase (G6PDA), EC 3.5.99.6
   D-Glucosamine 6-phosphate + H2O → D-Fructose 6-phosphate + Ammonium  (cytosol)

15. Mannose-6-phosphate isomerase (MAN6PI), EC 5.3.1.8
   D-Mannose 6-phosphate ⇌ D-Fructose 6-phosphate  (cytosol)
   Genes: PMI40 [YER003C]

16. A-galactosidase (melibiose) (GALS3), EC 3.2.1.22
   H2O + Melibiose → D-Galactose + D-Glucose  (cytosol)
   Genes: YBR184W

17. Galactokinase (GALKr), EC 2.7.1.6
   ATP + D-Galactose → ADP + Alpha-D-Galactose 1-phosphate + H+  (cytosol)
   Genes: GAL1 [YBR020W]

18. UDPglucose--hexose-1-phosphate uridylyltransferase (UGLT), EC 2.7.7.12
   Alpha-D-Galactose 1-phosphate + UDPglucose ⇌ D-Glucose 1-phosphate + UDPgalactose  (cytosol)
   Genes: GAL7 [YBR018C]

19. Phosphoglucomutase (PGMT), EC 5.4.2.2, 5.4.2.5, 5.4.2.8
   D-Glucose 1-phosphate ⇌ D-Glucose 6-phosphate  (cytosol)
   Genes: PGM1 [YKL127W] or PGM2 [YMR105C]

20. Alpha,alpha-trehalose-phosphate synthase (UDP-forming) (TRE6PS), EC 2.4.1.15
   D-Glucose 6-phosphate + UDPglucose → H+ + Alpha,alpha'-Trehalose 6-phosphate + UDP  (cytosol)
   Genes: (TPS2 [YDR074W] and TPS1 [YBR126C] and TSL1 [YML100W]) or (TPS2 [YDR074W] and TPS1 [YBR126C] and TPS3 [YMR261C])

21. Trehalose-phosphatase (TRE6PP), EC 3.1.3.12
   H2O + Alpha,alpha'-Trehalose 6-phosphate → Phosphate + Trehalose  (cytosol)
   Genes: (TPS2 [YDR074W] and TPS1 [YBR126C] and TSL1 [YML100W]) or (TPS2 [YDR074W] and TPS1 [YBR126C] and TPS3 [YMR261C])

22. Alpha,alpha-trehalase (TREH), EC 3.2.1.28
   H2O + Trehalose → 2 D-Glucose  (cytosol)
   Genes: NTH1 [YDR001C] or NTH2 [YBR001C]

23. UDPglucose 4-epimerase (UDPG4E), EC 5.1.3.2
   UDPglucose ⇌ UDPgalactose  (cytosol)
   Genes: GAL10 [YBR019C]

24. Glucan 1 4 alpha glucosidase  vacuole (GLCGSDv)
   Glycogen + H2O → D-Glucose  (vacuole)
   Genes: SGA1 [YIL099W]

25. Glycogen synthase  UDPGlc (GLCS2)
   UDPglucose → Glycogen + H+ + UDP  (cytosol)
   Genes: (GLG2 [YJL137C] and GSY1 [YFR015C]) or (GLG1 [YKR058W] and GSY2 [YLR258W]) or (GLG1 [YKR058W] and GSY1 [YFR015C]) or (GLG2 [YJL137C] and GSY2 [YLR258W])

26. Glucan 1 4 alpha glucosidase (GLCGSD)
   Glycogen + H2O → D-Glucose  (cytosol)
   Genes: GDB1 [YPR184W]

27. Glycogen  starch  synthase (GLYGS)
   H2O + UDPglucose → 1 4 alpha D Glucosyl n + H+ + UDP  (cytosol)
   Genes: (GLG1 [YKR058W] and GSY2 [YLR258W]) or (GLG1 [YKR058W] and GSY1 [YFR015C]) or (GLG2 [YJL137C] and GSY1 [YFR015C]) or (GLG2 [YJL137C] and GSY2 [YLR258W])

28. 1 4 alpha glucan branching enzyme (GBEZ)
   1 4 alpha D Glucosyl n → Glycogen + H2O  (cytosol)
   Genes: GLC3 [YEL011W]

29. Hexokinase (D-mannose:ATP) (HEX4), EC 2.7.1.1, 2.7.1.7
   ATP + D-Mannose → ADP + H+ + D-Mannose 6-phosphate  (cytosol)
   Genes: HXK1 [YFR053C] or HXK2 [YGL253W]

30. Phosphomannomutase (PMANM), EC 5.4.2.8
   D-Mannose 1-phosphate ⇌ D-Mannose 6-phosphate  (cytosol)
   Genes: SEC53 [YFL045C]

31. Hexokinase (D-fructose:ATP) (HEX7), EC 2.7.1.1, 2.7.1.4
   ATP + D-Fructose → ADP + D-Fructose 6-phosphate + H+  (cytosol)
   Genes: HXK1 [YFR053C] or HXK2 [YGL253W]

32. Lactaldehyde dehydrogenase (LCADi), EC 1.2.1.22
   H2O + L-Lactaldehyde + NAD+ → 2 H+ + L-Lactate + NADH  (cytosol)

33. Phosphofructokinase (PFK_2), EC 2.7.1.11, 2.7.1.144, 2.7.1.56
   ATP + D-Tagatose 6-phosphate → ADP + H+ + D-Tagatose 1,6-biphosphate  (cytosol)
   Genes: PFK1 [YGR240C] and PFK2 [YMR205C]

34. L sorbitol dehydrogenase  L sorbose producing (SBTD_L), EC 1.1.1.14
   NAD+ + L Sorbitol → H+ + NADH + L Sorbose  (cytosol)
   Genes: SOR1 [YJR159W]

35. Taurine dioxygenase (TAUDO), EC 1.14.11.17
   2-Oxoglutarate + O2 + Taurine → Aminoacetaldehyde + CO2 + H+ + Sulfite + Succinate  (cytosol)
   Genes: JLP1 [YLL057C]

36. Alpha alpha trehalase  vacuolar (TREHv), EC 3.2.1.28
   H2O + Trehalose → 2 D-Glucose  (vacuole)
   Genes: ATH1 [YPR026W]

37. Xylulokinase (XYLK), EC 2.7.1.17
   ATP + D-Xylulose → ADP + H+ + D-Xylulose 5-phosphate  (cytosol)
   Genes: XKS1 [YGR194C]

38. Glycerol-3-phosphatase (G3PT), EC 3.1.3.2, 3.1.3.21
   Glycerol 3-phosphate + H2O → Glycerol + Phosphate  (cytosol)
   Genes: GPP2 [YER062C] or GPP1 [YIL053W]

39. Glycerol kinase (GLYK), EC 2.7.1.30
   ATP + Glycerol → ADP + Glycerol 3-phosphate + H+  (cytosol)
   Genes: GUT1 [YHL032C]

Genes: FKS1, ELO2, GAS1, GAS3, FKS3, GAS2, GAS5, GSC2, GAS4, KRE6, SKN1, DOG1, DOG2, PDC6, PDC1, PDC5, URH1, ALD2, ALD3, ALD6, RBK1, CYC1, DLD3, DLD1, CYC7, PGU1, GPP2, GPP1, GAL1, YBR184W, GLC3, GDB1, SGA1, GLG2, GSY1, GLG1, GSY2, GUT1, HXK1, HXK2, PMI40, PFK1, PFK2, PGM1, PGM2, SEC53, SOR1, JLP1, TPS2, TPS1, TSL1, TPS3, NTH1, NTH2, ATH1, GAL10, GAL7, XKS1